# Cardiolipin Biosynthesis CL(20:2(11Z,14Z)/22:5(7Z,10Z,13Z,16Z,19Z)/18:4(6Z,9Z,12Z,15Z)/18:4(6Z,9Z,12Z,15Z)) (SMP0254722)

Organism: Homo sapiens
Category: Metabolite Pathway / Metabolic

## Reactions among these elements
1. Dihydroxyacetone phosphate + NADH => Glycerol 3-phosphate + NAD; enzyme: Glycerol-3-phosphate dehydrogenase [NAD(+)], cytoplasmic (GPD1)
2. Eicosadienoyl-CoA + Glycerol 3-phosphate => Coenzyme A + LysoPA(20:2(11Z,14Z)/0:0); enzyme: Glycerol-3-phosphate acyltransferase (GPAM)
3. LysoPA(20:2(11Z,14Z)/0:0) + Clupanodonoyl-CoA => Coenzyme A + PA(20:2(11Z,14Z)/22:5(7Z,10Z,13Z,16Z,19Z)); enzyme: 1-Acyl-sn-glycerol-3-phosphate acyltransferase epsilon

## Proteins
Glycerol-3-phosphate dehydrogenase [NAD(+)], cytoplasmic (GPD1, P21695); 1-Acyl-sn-glycerol-3-phosphate acyltransferase epsilon (AGPAT5, Q9NUQ2); Phosphatidate cytidylyltransferase 2 (CDS2, O95674); CDP-diacylglycerol--glycerol-3-phosphate 3-phosphatidyltransferase, mitochondrial (PGS1, Q32NB8); Phosphatidylglycerophosphatase and protein-tyrosine phosphatase 1 (PTPMT1, Q8WUK0); Cardiolipin synthase (CRLS1, Q9UJA2); Glycerol-3-phosphate acyltransferase

## Genes in the diagram
GPAM

## Metabolites
Clupanodonoyl-CoA; Coenzyme A; Cytidine monophosphate; Cytidine triphosphate; Dihydroxyacetone phosphate; Eicosadienoyl-CoA; Glycerol 3-phosphate; Hydrogen Ion; LysoPA(20:2(11Z,14Z)/0:0); NAD; NADH; PA(20:2(11Z,14Z)/22:5(7Z,10Z,13Z,16Z,19Z)); PG(16:0/16:0); Phosphate; Pyrophosphate; Water

## Summary
Cardiolipin (CL) is an important component of the inner mitochondrial membrane where it constitutes about 20% of the total lipid composition. It is essential for the optimal function of numerous enzymes that are involved in mitochondrial energy metabolism (Wikipedia). Cardiolipin biosynthesis occurs mainly in the mitochondria, but there also exists an alternative synthesis route for CDP-diacylglycerol that takes place in the endoplasmic reticulum. This second route may supplement this pathway. All membrane-localized enzymes are coloured dark green in the image. First, dihydroxyacetone phosphate (or glycerone phosphate) from glycolysis is used by the cytosolic enzyme glycerol-3-phosphate dehydrogenase [NAD(+)] to synthesize sn-glycerol 3-phosphate. Second, the mitochondrial outer membrane enzyme glycerol-3-phosphate acyltransferase esterifies an acyl-group to the sn-1 position of sn-glycerol 3-phosphate to form 1-acyl-sn-glycerol 3-phosphate (lysophosphatidic acid or LPA). Third, the enzyme 1-acyl-sn-glycerol-3-phosphate acyltransferase converts LPA into phosphatidic acid (PA or 1,2-diacyl-sn-glycerol 3-phosphate) by esterifying an acyl-group to the sn-2 position of the glycerol backbone. PA is then transferred to the inner mitochondrial membrane to continue cardiolipin synthesis. Fourth, magnesium-dependent phosphatidate cytidylyltransferase catalyzes the conversion of PA into CDP-diacylglycerol. Fifth, CDP-diacylglycerol--glycerol-3-phosphate 3-phosphatidyltransferase synthesizes phosphatidylglycerophosphate (PGP). Sixth, phosphatidylglycerophosphatase and protein-tyrosine phosphatase dephosphorylates PGP to form phosphatidylglycerol (PG). Last, cardiolipin synthase catalyzes the synthesis of cardiolipin by transferring a phosphatidyl group from a second CDP-diacylglycerol to PG. It requires a divalent metal cation cofactor.

## References
PMID 16678169, PMID 21173190, PMID 22409430, PMID 18238778, PMID 16460752, PMID 24549054, PMID 7772607, PMID 14702039, PMID 17974005